Energy Metabolism in Clostridium perfringens ATCC 13124
Subsystem of EMBL GEMs Clostridium perfringens ATCC 13124, a genome-scale metabolic model of Clostridium perfringens ATCC 13124. It holds 5 reactions and 7 genes.
The model file names no subsystems; reactions are grouped by the subsystem or pathway that their identifiers have in BiGG, VMH, KEGG or MetaCyc, so a group may be only a fragment of its pathway.

- 2 Fe3+ [extracellular space] + Ubiquinol [cytosol] => 2 Fe2+ [extracellular space] + 2 H+ [extracellular space] + Ubiquinone [cytosol]. Quinon:iron(III) oxidoreductase, no gene assigned.
- FADH2 + 2 NAD+ + Ferredoxin (reduced form 4:2) <=> FAD + 2 NADH + Ferredoxin (oxidized form 4:2) in the cytosol. NAD:FAD oxidoreductase, encoded by I6G60_RS03710 and WP_011590133.1.
- 3 H+ [cytosol] + NADH [cytosol] + Ubiquinone [cytosol] => NAD+ [cytosol] + 2 H+ [extracellular space] + Ubiquinol [cytosol]. NADH dehydrogenase, encoded by WP_011591128.1.
- NADH + 2 Rubredoxin oxidized => H+ + NAD+ + 2 Rubredoxin reduced in the cytosol. Rubredoxin oxidoreductase, encoded by (rd and I6G60_RS12730) or (I6G60_RS12730 and I6G60_RS01075).
- 4 H+ + O2 + 4 Rubredoxin reduced => 2 H2O + 4 Rubredoxin oxidized in the cytosol. Rubredoxin oxygen reductase, encoded by (rd and I6G60_RS15020) or (I6G60_RS15020 and I6G60_RS01075).